One subsystem of filtered-Reactions.tbl (DriesClose/Validation-PaRMMoSaHN), a genome-scale metabolic model of an organism or community that the file does not name: 8 reactions and 5 genes.

- Adenylosuccinate <=> AMP + Fumarate in the cytosol. N6-(1,2-dicarboxyethyl)AMP AMP-lyase (fumarate-forming) (EC 4.3.2.2), encoded by MAHDIM_09255. KEGG R01083; MetaNetX MNXR95493.
- SAICAR <=> H+ + Fumarate + AICAR in the cytosol. 1-(5'-Phosphoribosyl)-5-amino-4-(N-succinocarboxamide)-imidazole AMP-lyase (EC 4.3.2.2), encoded by MAHDIM_09255. MetaNetX MNXR95494.
- H2O + IMP <=> FAICAR in the cytosol. IMP 1,2-hydrolase (decyclizing) (EC 3.5.4.10), encoded by MAHDIM_08250. KEGG R01127; MetaNetX MNXR100783.
- ATP + H2CO3 + AIR => Phosphate + H+ + ADP + 5-phosphoribosyl-5-carboxyaminoimidazole in the cytosol. 5-amino-1-(5-phospho-D-ribosyl)imidazole:carbon-dioxide ligase (ADP-forming) (EC 6.3.4.18), encoded by MAHDIM_08220. KEGG R07404; MetaNetX MNXR111053.
- 5-phosphoribosyl-5-carboxyaminoimidazole <=> 5'-Phosphoribosyl-4-carboxy-5-aminoimidazole in the cytosol. 5-carboxyamino-1-(5-phospho-D-ribosyl)imidazole carboxymutase (EC 5.4.99.18), encoded by MAHDIM_08225. KEGG R07405; MetaNetX MNXR95645.
- ATP + L-Aspartate + 5'-Phosphoribosyl-4-carboxy-5-aminoimidazole => Phosphate + H+ + ADP + SAICAR in the cytosol. 1-(5-Phosphoribosyl)-5-amino-4-carboxyimidazole:L-aspartate ligase (ADP-forming) (EC 6.3.2.6), encoded by MAHDIM_08330. MetaNetX MNXR103158.
- ATP + H2CO3 + AIR => Phosphate + H+ + ADP + 5'-Phosphoribosyl-4-carboxy-5-aminoimidazole in the cytosol. NCAIR synthetase and NCAIR mutase (EC 6.3.4.18), encoded by MAHDIM_08220.
- H2O + CO2 + ATP + AIR => Phosphate + 2 H+ + ADP + 5'-Phosphoribosyl-4-carboxy-5-aminoimidazole in the cytosol. phosphoribosylaminoimidazole carboxylase (ATP-dependent) (EC 6.3.4.18), encoded by MAHDIM_08220.

Genes: MAHDIM_09255, MAHDIM_08250, MAHDIM_08330, MAHDIM_08220, MAHDIM_08225

Subsystem: inosine-5'-phosphate biosynthesis III